bin25.mdl (vicru93/Community-scale-metabolic-modelling-in-AD): Inorganic Ion Transport and Metabolism
Organism: an organism or community that the file does not name
9 reactions and 20 genes.
The model file names no subsystems; reactions are grouped by the subsystem or pathway that their identifiers have in BiGG, VMH, KEGG or MetaCyc, so a group may be only a fragment of its pathway.

reaction | equation | compartment | EC | gene rule | PMID
rxn05516_c0: Cadmium-translocating P-type ATPase | H2O [cytosol] + ATP [cytosol] + Cd2+ [cytosol] → ADP [cytosol] + Phosphate [cytosol] + H+ [cytosol] + Cd2+ [extracellular space] | several | 3.6.3.3, 3.6.3.46 | bin25.fa_assembly.RAST.CDS.1192 and bin25.fa_assembly.RAST.CDS.868 | -
rxn05145_c0: phosphate-transporting ATPase | H2O [cytosol] + ATP [cytosol] + Phosphate [extracellular space] → ADP [cytosol] + 2 Phosphate [cytosol] + H+ [cytosol] | several | 3.6.3.27, 7.3.2.1 | (bin25.fa_assembly.RAST.CDS.574 and bin25.fa_assembly.RAST.CDS.575 and bin25.fa_assembly.RAST.CDS.573 and bin25.fa_assembly.RAST.CDS.573_mRNA and bin25.fa_assembly.RAST.CDS.574_mRNA and bin25.fa_assembly.RAST.CDS.575_mRNA) or (bin25.fa_assembly.RAST.CDS.1483_mRNA and bin25.fa_assembly.RAST.CDS.1097_mRNA and bin25.fa_assembly.RAST.CDS.1097 and bin25.fa_assembly.RAST.CDS.1483) | -
rxn05188_c0: ferrichrome transport via ABC system | H2O [cytosol] + ATP [cytosol] + Ferrichrome [extracellular space] → ADP [cytosol] + Phosphate [cytosol] + H+ [cytosol] + Ferrichrome [cytosol] | several | - | bin25.fa_assembly.RAST.CDS.1818_mRNA and bin25.fa_assembly.RAST.CDS.1818 | -
rxn05528_c0: Copper-transporting ATPase | H2O [cytosol] + ATP [cytosol] + Cu2+ [cytosol] → ADP [cytosol] + Phosphate [cytosol] + Cu2+ [extracellular space] + H+ [cytosol] | several | 3.6.3.4, 3.6.3.- | bin25.fa_assembly.RAST.CDS.1192 and bin25.fa_assembly.RAST.CDS.88_mRNA and bin25.fa_assembly.RAST.CDS.88 and bin25.fa_assembly.RAST.CDS.868 | -
rxn05209_c0: Proton sodium antiport | H+ [cytosol] + Na+ [extracellular space] ⇌ H+ [extracellular space] + Na+ [cytosol] | several | - | bin25.fa_assembly.RAST.CDS.99_mRNA and bin25.fa_assembly.RAST.CDS.2002 and bin25.fa_assembly.RAST.CDS.99 and bin25.fa_assembly.RAST.CDS.2002_mRNA | -
rxn08715_c0: Mercury (Hg+2) ABC transporter (periplasm) | H2O [cytosol] + ATP [cytosol] + Hg2+ [cytosol] → ADP [cytosol] + Phosphate [cytosol] + H+ [cytosol] + Hg2+ [extracellular space] | several | - | bin25.fa_assembly.RAST.CDS.1192 and bin25.fa_assembly.RAST.CDS.868 | -
rxn05195_c0: ATP phosphohydrolase (ferric-ion-transporting) | H2O [cytosol] + ATP [cytosol] + fe3 [extracellular space] → ADP [cytosol] + Phosphate [cytosol] + H+ [cytosol] + fe3 [cytosol] | several | 3.6.3.30 | - | -
rxn08502_e0: enterobactin Fe(III) binding (spontaneous) | Enterobactin + fe3 ⇌ Fe-enterochlin | extracellular space | - | - | -
rxn08233_c0: Chloride/proton antiport | H+ [cytosol] + 2 Cl- [extracellular space] → H+ [extracellular space] + 2 Cl- [cytosol] | several | - | - | -

Genes: bin25.fa_assembly.RAST.CDS.1192, bin25.fa_assembly.RAST.CDS.868, bin25.fa_assembly.RAST.CDS.574, bin25.fa_assembly.RAST.CDS.575, bin25.fa_assembly.RAST.CDS.573, bin25.fa_assembly.RAST.CDS.573_mRNA, bin25.fa_assembly.RAST.CDS.574_mRNA, bin25.fa_assembly.RAST.CDS.575_mRNA, bin25.fa_assembly.RAST.CDS.1483_mRNA, bin25.fa_assembly.RAST.CDS.1097_mRNA, bin25.fa_assembly.RAST.CDS.1097, bin25.fa_assembly.RAST.CDS.1483, bin25.fa_assembly.RAST.CDS.1818_mRNA, bin25.fa_assembly.RAST.CDS.1818, bin25.fa_assembly.RAST.CDS.88_mRNA, bin25.fa_assembly.RAST.CDS.88, bin25.fa_assembly.RAST.CDS.99_mRNA, bin25.fa_assembly.RAST.CDS.2002, bin25.fa_assembly.RAST.CDS.99, bin25.fa_assembly.RAST.CDS.2002_mRNA